Gut microbiome atlas model msp_0104: Fatty acid biosynthesis
Organism: Emergencia timonensis (metagenomic species pangenome msp_0104)
40 reactions.
The model file names no subsystems; reactions are grouped by the subsystem or pathway that their identifiers have in BiGG, VMH, KEGG or MetaCyc, so a group may be only a fragment of its pathway.

1. Acetyl-CoA:carbon-dioxide ligase (ADP-forming), EC 6.4.1.2
   ATP + Acetyl-CoA + H2CO3 <-> ADP + Phosphate + H+ + Malonyl-CoA  (cytosol)

2. malonyl-ACP:[acyl-carrier-protein] transferase, EC 2.3.1.0, 2.3.1.39, 2.3.1.85, 2.3.1.86
   Malonyl-CoA + ACP <-> CoA + Malonyl-acyl-carrierprotein-  (cytosol)

3. Octanoyl-[acyl-carrier protein]:malonyl-[acyl-carrier-protein], EC 2.3.1.41, 2.3.1.85, 2.3.1.86, 2.3.1.179, 2.3.1.180
   H+ + Octanoyl-ACP + Malonyl-acyl-carrierprotein- -> CO2 + 3-oxodecanoyl-acp + ACP  (cytosol)

4. (3R)-3-Hydroxydecanoyl-[acyl-carrier-protein]:NADP+ oxidoreductase, EC 1.1.1.100, 2.3.1.85, 2.3.1.86
   NADPH + H+ + 3-oxodecanoyl-acp -> NADP + (R)-3-Hydroxydecanoyl-[acyl-carrier protein]  (cytosol)

5. (3R)-3-Hydroxybutanoyl-[acyl-carrier-protein] hydro-lyase, EC 2.3.1.85, 2.3.1.86, 4.2.1.58, 4.2.1.60, 4.2.1.61
   (R)-3-Hydroxydecanoyl-[acyl-carrier protein] <-> H2O + (2E)-Decenoyl-[acp]  (cytosol)

6. Decanoyl-[acyl-carrier protein]:malonyl-CoA, EC 1.3.1.9, 2.3.1.86
   NADH + H+ + (2E)-Decenoyl-[acp] -> NAD + Decanoyl-ACP  (cytosol)

7. Decanoyl-[acyl-carrier protein]:malonyl-[acyl-carrier-protein], EC 2.3.1.41, 2.3.1.85, 2.3.1.86, 2.3.1.179, 2.3.1.180
   H+ + Decanoyl-ACP + Malonyl-acyl-carrierprotein- -> CO2 + 3-oxododecanoyl-acp + ACP  (cytosol)

8. (3R)-3-Hydroxydodecanoyl-[acyl-carrier-protein]:NADP+ oxidoreductase, EC 1.1.1.100, 2.3.1.85, 2.3.1.86
   NADPH + H+ + 3-oxododecanoyl-acp -> NADP + D-3-Hydroxydodecanoyl-[acp]  (cytosol)

9. (3R)-3-Hydroxybutanoyl-[acyl-carrier-protein] hydro-lyase, EC 2.3.1.85, 2.3.1.86, 4.2.1.58, 4.2.1.60, 4.2.1.61
   D-3-Hydroxydodecanoyl-[acp] <-> H2O + (2E)-Dodecenoyl-[acp]  (cytosol)

10. Dodecanoyl-[acyl-carrier protein]:malonyl-CoA, EC 1.3.1.9, 2.3.1.86
   NADH + H+ + (2E)-Dodecenoyl-[acp] -> NAD + Dodecanoyl-ACP  (cytosol)

11. dodecanoyl-[acyl-carrier-protein]:malonyl-[acyl-carrier-protein], EC 2.3.1.41, 2.3.1.85, 2.3.1.86, 2.3.1.179, 2.3.1.180
   H+ + Dodecanoyl-ACP + Malonyl-acyl-carrierprotein- -> CO2 + 3-oxotetradecanoyl-acp + ACP  (cytosol)

12. (3R)-3-Hydroxytetradecanoyl-[acyl-carrier-protein]:NADP+, EC 1.1.1.100, 2.3.1.85, 2.3.1.86
   NADPH + H+ + 3-oxotetradecanoyl-acp -> NADP + HMA  (cytosol)

13. (3R)-3-Hydroxypalmitoyl-[acyl-carrier-protein] hydro-lyase, EC 2.3.1.85, 2.3.1.86, 4.2.1.61
   HMA <-> H2O + (2E)-Tetradecenoyl-[acp]  (cytosol)

14. Tetradecanoyl-[acyl-carrier protein]:malonyl-CoA, EC 1.3.1.9, 2.3.1.86
   NADH + H+ + (2E)-Tetradecenoyl-[acp] -> NAD + Myristoyl-ACP  (cytosol)

15. Tetradecanoyl-[acyl-carrier protein]:malonyl-[acyl-carrier-protein], EC 2.3.1.41, 2.3.1.85, 2.3.1.86, 2.3.1.179, 2.3.1.180
   H+ + Myristoyl-ACP + Malonyl-acyl-carrierprotein- -> CO2 + 3-oxohexadecanoyl-acp + ACP  (cytosol)

16. (3R)-3-Hydroxypalmitoyl-[acyl-carrier-protein]:NADP+ oxidoreductase, EC 1.1.1.100, 2.3.1.85, 2.3.1.86
   NADPH + H+ + 3-oxohexadecanoyl-acp -> NADP + R-3-hydroxypalmitoyl-acyl-carrierprotein-  (cytosol)

17. (3R)-3-Hydroxypalmitoyl-[acyl-carrier-protein] hydro-lyase, EC 2.3.1.85, 2.3.1.86, 4.2.1.61
   R-3-hydroxypalmitoyl-acyl-carrierprotein- <-> H2O + (2E)-Hexadecenoyl-[acp]  (cytosol)

18. Hexadecanoyl-[acyl-carrier protein]:malonyl-CoA, EC 1.3.1.9, 2.3.1.86
   NADH + H+ + (2E)-Hexadecenoyl-[acp] -> NAD + hexadecanoyl-acp  (cytosol)

19. Oleoyl-[acyl-carrier-protein] hydrolase, EC 2.3.1.85, 3.1.2.14
   H2O + hexadecanoyl-acp -> H+ + Palmitate + ACP  (cytosol)

20. Palmitate:CoA ligase (AMP-forming), EC 6.2.1.3
   ATP + CoA + H+ + Palmitate -> PPi + AMP + Palmitoyl-CoA  (cytosol)

21. fatty-acyl-ACP hydrolase, EC 3.1.2.14
   H2O + Myristoyl-ACP -> H+ + Myristic acid + ACP  (cytosol)

22. Dodecanoyl-[acyl-carrier-protein] hydrolase, EC 3.1.2.21, 3.1.2.14
   H2O + Dodecanoyl-ACP -> H+ + ddca + ACP  (cytosol)

23. fatty-acyl-ACP hydrolase, EC 3.1.2.14, 3.1.2.-
   H2O + Decanoyl-ACP -> H+ + Decanoate + ACP  (cytosol)

24. butyryl-[acyl-carrier protein]:malonyl-[acyl-carrier-protein], EC 2.3.1.41, 2.3.1.85, 2.3.1.86, 2.3.1.179, 2.3.1.180
   H+ + Butyryl-ACP + Malonyl-acyl-carrierprotein- -> CO2 + 3-Oxohexanoyl-[acp] + ACP  (cytosol)

25. (3R)-3-Hydroxyhexanoyl-[acyl-carrier-protein]:NADP+ oxidoreductase, EC 1.1.1.100, 2.3.1.85, 2.3.1.86
   NADPH + H+ + 3-Oxohexanoyl-[acp] -> NADP + D-3-Hydroxyhexanoyl-[acp]  (cytosol)

26. (3R)-3-Hydroxybutanoyl-[acyl-carrier-protein] hydro-lyase, EC 2.3.1.85, 2.3.1.86, 4.2.1.58
   D-3-Hydroxyhexanoyl-[acp] <-> H2O + (2E)-Hexenoyl-[acp]  (cytosol)

27. Hexanoyl-[acyl-carrier protein]:malonyl-CoA, EC 1.3.1.9, 2.3.1.86
   NADH + H+ + (2E)-Hexenoyl-[acp] -> NAD + Hexanoyl-ACP  (cytosol)

28. hexanoyl-[acyl-carrier protein]:malonyl-[acyl-carrier-protein], EC 2.3.1.41, 2.3.1.85, 2.3.1.86, 2.3.1.179, 2.3.1.180
   H+ + Hexanoyl-ACP + Malonyl-acyl-carrierprotein- -> CO2 + 3-oxooctanoyl-acp + ACP  (cytosol)

29. (3R)-3-Hydroxyoctanoyl-[acyl-carrier-protein]:NADP+ oxidoreductase, EC 1.1.1.100, 2.3.1.85, 2.3.1.86
   NADPH + H+ + 3-oxooctanoyl-acp -> NADP + (R)-3-Hydroxyoctanoyl-[acyl-carrier protein]  (cytosol)

30. (3R)-3-Hydroxybutanoyl-[acyl-carrier-protein] hydro-lyase, EC 2.3.1.85, 2.3.1.86, 4.2.1.58, 4.2.1.59, 4.2.1.61
   (R)-3-Hydroxyoctanoyl-[acyl-carrier protein] <-> H2O + (2E)-Octenoyl-[acp]  (cytosol)

31. Octanoyl-[acyl-carrier protein]:malonyl-CoA, EC 1.3.1.9, 2.3.1.86
   NADH + H+ + (2E)-Octenoyl-[acp] -> NAD + Octanoyl-ACP  (cytosol)

32. fatty-acyl-ACP hydrolase, EC 3.1.2.14, 3.1.2.-
   H2O + Octanoyl-ACP -> H+ + octanoate + ACP  (cytosol)

33. Acyl-[acyl-carrier-protein]:malonyl-[acyl-carrier-protein], EC 2.3.1.41, 2.3.1.85, 2.3.1.86, 2.3.1.179, 2.3.1.180
   H+ + Malonyl-acyl-carrierprotein- + Acetyl-ACP -> CO2 + Acetoacetyl-ACP + ACP  (cytosol)

34. (3R)-3-Hydroxybutanoyl-[acyl-carrier protein]:NADP+ oxidoreductase, EC 1.1.1.100, 2.3.1.85, 2.3.1.86
   NADP + (R)-3-Hydroxybutanoyl-[acyl-carrier protein] <-> NADPH + H+ + Acetoacetyl-ACP  (cytosol)

35. (3R)-3-Hydroxybutanoyl-[acyl-carrier-protein] hydro-lyase, EC 4.2.1.58
   (R)-3-Hydroxybutanoyl-[acyl-carrier protein] <-> H2O + But-2-enoyl-[acyl-carrier protein]  (cytosol)

36. Butyryl-[acyl-carrier protein]:malonyl-CoA, EC 1.3.1.9, 2.3.1.86
   NADH + H+ + But-2-enoyl-[acyl-carrier protein] -> NAD + Butyryl-ACP  (cytosol)

37. 3oxoacyl-acp reductase (c18:0), EC 1.1.1.100
   NADPH + H+ + 3-Oxostearoyl-[acp] -> NADP + 3-Hydroxystearoyl-[acp]  (cytosol)

38. 3hydroxyacyl-acp dehydratase (c18:0), EC 4.2.1.-
   H2O + (2E)-Octadecenoyl-[acp] -> 3-Hydroxystearoyl-[acp]  (cytosol)

39. rxn07579, EC 1.3.1.-
   NADH + H+ + (2E)-Octadecenoyl-[acp] -> NAD + Stearoyl-[acyl-carrier protein]  (cytosol)

40. fatty-acyl-ACP hydrolase, EC 3.1.2.14
   H2O + Octadecanoyl-ACP -> H+ + ocdca + ACP  (cytosol)